# Cardiolipin Biosynthesis CL(20:2(11Z,14Z)/22:5(7Z,10Z,13Z,16Z,19Z)/16:1(9Z)/22:6(4Z,7Z,10Z,13Z,16Z,19Z)) (SMP0254681)

Organism: Homo sapiens
Category: Metabolite Pathway / Metabolic

## Summary
Cardiolipin (CL) is an important component of the inner mitochondrial membrane where it constitutes about 20% of the total lipid composition. It is essential for the optimal function of numerous enzymes that are involved in mitochondrial energy metabolism (Wikipedia). Cardiolipin biosynthesis occurs mainly in the mitochondria, but there also exists an alternative synthesis route for CDP-diacylglycerol that takes place in the endoplasmic reticulum. This second route may supplement this pathway. All membrane-localized enzymes are coloured dark green in the image. First, dihydroxyacetone phosphate (or glycerone phosphate) from glycolysis is used by the cytosolic enzyme glycerol-3-phosphate dehydrogenase [NAD(+)] to synthesize sn-glycerol 3-phosphate. Second, the mitochondrial outer membrane enzyme glycerol-3-phosphate acyltransferase esterifies an acyl-group to the sn-1 position of sn-glycerol 3-phosphate to form 1-acyl-sn-glycerol 3-phosphate (lysophosphatidic acid or LPA). Third, the enzyme 1-acyl-sn-glycerol-3-phosphate acyltransferase converts LPA into phosphatidic acid (PA or 1,2-diacyl-sn-glycerol 3-phosphate) by esterifying an acyl-group to the sn-2 position of the glycerol backbone. PA is then transferred to the inner mitochondrial membrane to continue cardiolipin synthesis. Fourth, magnesium-dependent phosphatidate cytidylyltransferase catalyzes the conversion of PA into CDP-diacylglycerol. Fifth, CDP-diacylglycerol--glycerol-3-phosphate 3-phosphatidyltransferase synthesizes phosphatidylglycerophosphate (PGP). Sixth, phosphatidylglycerophosphatase and protein-tyrosine phosphatase dephosphorylates PGP to form phosphatidylglycerol (PG). Last, cardiolipin synthase catalyzes the synthesis of cardiolipin by transferring a phosphatidyl group from a second CDP-diacylglycerol to PG. It requires a divalent metal cation cofactor.

## References
PMID 16678169, PMID 21173190, PMID 22409430, PMID 18238778, PMID 24549054, PMID 7772607, PMID 14702039, PMID 17974005